Escherichia_coli_W3110_SEED_model (yw595/SEED): Mevalonate Branch of Isoprenoid Biosynthesis
Organism: Escherichia coli str. K-12 substr. W3110
10 reactions and 8 genes.

- Pyruvate + H+ + Glyceraldehyde3-phosphate → CO2 + 1-deoxy-D-xylulose5-phosphate in the cytosol. 1-Deoxy-D-xylulose-5-phosphate pyruvate-lyase (carboxylating) (EC 2.2.1.7), encoded by peg.406.
- NADP + 2-C-methyl-D-erythritol4-phosphate ⇌ NADPH + H+ + 1-deoxy-D-xylulose5-phosphate in the cytosol. 1-Deoxy-D-xylulose-5-phosphate isomeroreductase (EC 1.1.1.267), encoded by peg.169.
- NADPH + H+ + 1-Hydroxy-2-methyl-2-butenyl 4-diphosphate → H2O + NADP + Isopentenyldiphosphate in the cytosol. isopentenyl-diphosphate:NAD(P)+ oxidoreductase (EC 1.17.1.2), encoded by peg.29.
- Isopentenyldiphosphate ⇌ DMAPP in the cytosol. Isopentenyl-diphosphate delta3-delta2-isomerase (EC 5.3.3.2), encoded by peg.2784.
- 7 Isopentenyldiphosphate + trans,trans,cis-Geranylgeranyl diphosphate → 7 PPi + Bactoprenyl diphosphate in the cytosol. di-trans,poly-cis-Decaprenyl-diphosphate:isopentenyl-diphosphate (EC 2.5.1.31), encoded by peg.170.
- Isopentenyldiphosphate + Farnesyldiphosphate → PPi + trans,trans,cis-Geranylgeranyl diphosphate in the cytosol. Farnesyl diphosphate:Isopentenyl diphosphate farnesyl transferase (EC 2.5.1.-), encoded by peg.170.
- NADPH + H+ + 1-Hydroxy-2-methyl-2-butenyl 4-diphosphate → H2O + NADP + DMAPP in the cytosol. dimethyallyl diphosphate:NADP+ oxidoreductase (EC 1.17.1.2), encoded by peg.29.
- CTP + 2-C-methyl-D-erythritol4-phosphate ⇌ PPi + 4--cytidine5-diphospho-2-C-methyl-D-erythritol in the cytosol. CTP: 2-C-Methyl-D-erythritol 4-phosphate cytidylyltransferase (EC 2.7.7.60), encoded by peg.2650.
- ATP + 4--cytidine5-diphospho-2-C-methyl-D-erythritol ⇌ ADP + 2-phospho-4--cytidine5-diphospho-2-C-methyl-D-erythritol in the cytosol. ATP: 4-(Cytidine 5'-diphospho)-2-C-methyl-D-erythritol (EC 2.7.1.148), encoded by peg.1169.
- 2-phospho-4--cytidine5-diphospho-2-C-methyl-D-erythritol ⇌ CMP + 2-C-methyl-D-erythritol2-4-cyclodiphosphate in the cytosol. 2-Phospho-4-(cytidine 5'-diphospho)-2-C-methyl-D-erythritol (EC 4.6.1.12), encoded by peg.2649.

Genes: peg.2649, peg.2784, peg.406, peg.1169, peg.170, peg.29, peg.169, peg.2650